One subsystem of AGORA2 Bifidobacterium longum subsp longum CMCC P0001, a genome-scale metabolic model of Bifidobacterium longum subsp longum CMCC P0001, version 2.01: 7 reactions and 13 genes.

- 5-amino-1-(5-phospho-D-ribosyl)imidazole-4-carboxylate + proton → 5-amino-1-(5-phospho-D-ribosyl)imidazole + Carbon dioxide in the cytosol. 5aizc decarboxylase (EC 4.1.1.21), encoded by (F778_RS0109675 and F778_RS0109670) or F778_RS0109670 or F778_RS0109675.
- 5-Hydroxyisourate + Water ⇌ 5-Hydroxy-2-oxo-4-ureido-2,5-dihydro-1H-imidazole-5-carboxylate + proton in the cytosol. 5-Hydroxyisourate amidohydrolase, encoded by WP_013140698.1 or F778_RS0102740.
- Adenosine + Water → Adenine + D-ribose in the cytosol. adenosine hydrolase (EC 3.2.2.8), encoded by F778_RS0107050 or F778_RS0109410.
- Water + IMP → Inosine + hydrogenphosphate in the cytosol. 5-Nucleotidase (IMP) (EC 3.1.3.5, 3.1.3.99), encoded by F778_RS0106390 or WP_038840714.1 or F778_RS0106335.
- Inosine + hydrogenphosphate ⇌ Hypoxanthine + alpha-D-Ribose 1-phosphate in the cytosol. Purine-Nucleoside Phosphorylase (Inosine) (EC 2.4.2.1, 2.4.2.15), encoded by WP_013140916.1.
- Guanosine + hydrogenphosphate ⇌ Guanine + alpha-D-Ribose 1-phosphate in the cytosol. Purine-Nucleoside Phosphorylase (Guanosine) (EC 2.4.2.1, 2.4.2.15), encoded by WP_013140916.1.
- 5-Phospho-alpha-D-ribose 1-diphosphate + Xanthine → Diphosphate + Xanthosine 5-phosphate in the cytosol. xanthine phosphoribosyltransferase (EC 2.4.2.22, 2.4.2.8), encoded by F778_RS0102915 or (WP_013140625.1 or F778_RS0102055).

Subsystem: Purine catabolism